Organism: Escherichia coli O6:H1 (strain CFT073 / ATCC 700928 / UPEC)
Category: Metabolite Pathway / Metabolic
Propagated by homology from SMP0641523

Description
Phospholipids are membrane components in E. coli. The major phospholipids of E. coli are phosphatidylethanolamine, phosphatidylglycerol, and cardiolipin. All phospholipids contain sn-glycerol-3-phosphate esterified with fatty acids at the sn-1 and sn-2 positions. The reaction starts from a glycerone phosphate (dihydroxyacetone phosphate) produced in glycolysis. The glycerone phosphate is transformed into an sn-glycerol 3-phosphate (glycerol 3 phosphate) by NADPH-driven glycerol-3-phosphate dehydrogenase. sn-Glycerol 3-phosphate is transformed to a 1-acyl-sn-glycerol 3-phosphate (lysophosphatidic acid). This can be achieved by an sn-glycerol-3-phosphate acyltransferase that interacts either with a long-chain acyl-CoA or with an acyl-[acp]. The 1-acyl-sn-glycerol 3-phosphate is transformed into a 1,2-diacyl-sn-glycerol 3-phosphate (phosphatidic acid) through a 1-acylglycerol-3-phosphate O-acyltransferase. This compound is then converted into a CPD-diacylglycerol through a CTP phosphatidate cytididyltransferase. CPD-diacylglycerol can be transformed either into an L-1-phosphatidylserine or an L-1-phosphatidylglycerol-phosphate through a phosphatidylserine synthase or a phosphatidylglycerophosphate synthase, respectively. The L-1-phosphatidylserine transforms into L-1-phosphatidylethanolamine through a phosphatidylserine decarboxylase. On the other hand, L-1-phosphatidylglycerol-phosphate gets transformed into an L-1-phosphatidyl-glycerol through a phosphatidylglycerophosphatase. These 2 products combine to produce a cardiolipin and an ethanolamine. The L-1 phosphatidyl-glycerol can also interact with cardiolipin synthase resulting in a glycerol and a cardiolipin.

References
PMID 8041620, PMID 9278503, PMID 16738553, PMID 10074094, PMID 6251087, PMID 6997313, PMID 1557036, PMID 2995358

Pathway: Cardiolipin Biosynthesis CL(18:1(11Z)/10:0/10:0/10:0) (SMP0672338)